B3R10 (sirno/niche_expansion_data): Lipopolysaccharide Biosynthesis / Recycling
Organism: an organism or community that the file does not name
39 reactions and 30 genes.
The model file names no subsystems; reactions are grouped by the subsystem or pathway that their identifiers have in BiGG, VMH, KEGG or MetaCyc, so a group may be only a fragment of its pathway.

1. KDO(2)-lipid IV A transport via ABC system (periplasm to extracellular)
   ATP [cytosol] + H2O [cytosol] + KDO(2)-lipid IV(A) [periplasm] => ADP [cytosol] + H+ [cytosol] + Phosphate [cytosol] + KDO(2)-lipid IV(A) [extracellular space]
   Genes: SEED_fig_6666666_304745_peg_920 or (SEED_fig_6666666_304745_peg_2006 and SEED_fig_6666666_304745_peg_2007 and SEED_fig_6666666_304745_peg_2822) or (SEED_fig_6666666_304745_peg_2006 and SEED_fig_6666666_304745_peg_2007 and SEED_fig_6666666_304745_peg_2821 and SEED_fig_6666666_304745_peg_2822)

2. 3-deoxy -D-manno-octulosonic -acid 8-phosphate synthase, EC 2.5.1.55
   D-Arabinose 5-phosphate + H2O + Phosphoenolpyruvate => 3-Deoxy-D-manno-octulosonate 8-phosphate + Phosphate  (cytosol)
   Genes: SEED_fig_6666666_304745_peg_290

3. 3-deoxy-manno-octulosonate-8-phosphatase, EC 3.1.3.45
   H2O + 3-Deoxy-D-manno-octulosonate 8-phosphate => 3-Deoxy-D-manno-2-octulosonate + Phosphate  (cytosol)
   Genes: SEED_fig_6666666_304745_peg_2009

4. 3-deoxy-manno-octulosonate cytidylyltransferase, EC 2.7.7.38
   CTP + 3-Deoxy-D-manno-2-octulosonate => CMP-3-deoxy-D-manno-octulosonate + Diphosphate  (cytosol)
   Genes: SEED_fig_6666666_304745_peg_131

5. 3-deoxy-D-manno-octulosonic acid transferase, EC 2.4.99.12
   CMP-3-deoxy-D-manno-octulosonate + 2,3,2'3'-Tetrakis(beta-hydroxymyristoyl)-D-glucosaminyl-1,6-beta-D-glucosamine 1,4'-bisphosphate => CMP + H+ + KDO-lipid IV(A)  (cytosol)
   Genes: SEED_fig_6666666_304745_peg_1868

6. 3-deoxy-D-manno-octulosonic acid transferase, EC 2.4.99.13
   CMP-3-deoxy-D-manno-octulosonate + KDO-lipid IV(A) => CMP + H+ + KDO(2)-lipid IV(A)  (cytosol)
   Genes: SEED_fig_6666666_304745_peg_1868

7. Endotoxin Synthesis (lauroyl transferase), EC 2.3.1.241
   Dodecanoyl-ACP (n-C12:0ACP) + KDO(2)-lipid IV(A) => Acyl carrier protein + KDO(2)-lipid IV(A) with laurate  (cytosol)
   Genes: SEED_fig_6666666_304745_peg_782

8. UDP-N-acetylglucosamine acyltransferase, EC 2.3.1.129
   (R)-3-Hydroxytetradecanoyl-[acyl-carrier protein] + UDP-N-acetyl-D-glucosamine <=> Acyl carrier protein + UDP-3-O-(3-hydroxytetradecanoyl)-N-acetylglucosamine  (cytosol)
   Genes: SEED_fig_6666666_304745_peg_2680 or (SEED_fig_6666666_304745_peg_2680 and SEED_fig_6666666_304745_peg_855)

9. UDP-3-O-acetylglucosamine deacetylase, EC 3.5.1.108
   H2O + UDP-3-O-(3-hydroxytetradecanoyl)-N-acetylglucosamine => Acetate + UDP-3-O-(3-hydroxytetradecanoyl)-D-glucosamine  (cytosol)
   Genes: SEED_fig_6666666_304745_peg_2225

10. UDP-3-O-(3-hydroxymyristoyl)glucosamine acyltransferase, EC 2.3.1.191
   (R)-3-Hydroxytetradecanoyl-[acyl-carrier protein] + UDP-3-O-(3-hydroxytetradecanoyl)-D-glucosamine => Acyl carrier protein + H+ + UDP-2,3-bis(3-hydroxytetradecanoyl)glucosamine  (cytosol)
   Genes: SEED_fig_6666666_304745_peg_2678

11. Lipid A disaccaride synthase, EC 2.4.1.182
   2,3-Bis(3-hydroxytetradecanoyl)-beta-D-glucosaminyl 1-phosphate + UDP-2,3-bis(3-hydroxytetradecanoyl)glucosamine => H+ + Lipid A Disaccharide + UDP  (cytosol)
   Genes: SEED_fig_6666666_304745_peg_2681

12. Tetraacyldisaccharide 4'kinase, EC 2.7.1.130
   ATP + Lipid A Disaccharide => ADP + H+ + 2,3,2'3'-Tetrakis(beta-hydroxymyristoyl)-D-glucosaminyl-1,6-beta-D-glucosamine 1,4'-bisphosphate  (cytosol)
   Genes: SEED_fig_6666666_304745_peg_129

13. UDP-sugar hydrolase, EC 3.6.1.54
   H2O + UDP-2,3-bis(3-hydroxytetradecanoyl)glucosamine => 2 H+ + 2,3-Bis(3-hydroxytetradecanoyl)-beta-D-glucosaminyl 1-phosphate + UMP  (cytosol)
   Genes: SEED_fig_6666666_304745_peg_1315 or SEED_fig_6666666_304745_peg_476

14. Endotoxin Synthesis (myristoyl transferase), EC 2.3.1.243
   KDO(2)-lipid IV(A) with laurate + Myristoyl-ACP (n-C14:0ACP) => Acyl carrier protein + KDO(2)-lipid (A)  (cytosol)

15. Heptosyltransferase I (LPS core synthesis), EC 2.4
   ADP-L-glycero-D-manno-heptose + KDO(2)-lipid (A) => ADP + H+ + Heptosyl-kdo2-lipidA  (cytosol)
   Genes: SEED_fig_6666666_304745_peg_1869

16. Heptosyltransferase II (LPS core synthesis), EC 2
   ADP-L-glycero-D-manno-heptose + Heptosyl-kdo2-lipidA => ADP + H+ + Heptosyl-heptosyl-kdo2-lipidA  (cytosol)

17. Glucosyltransferase (LPS core synthesis) (glucosyl-(1->4Hep1)-heptosyl-(1->3)-heptosyl-(1->5)-kdo2-lipidA)
   Heptosyl-heptosyl-kdo2-lipidA + UDPglucose => H+ + UDP + Glucosyl-heptosyl-heptosyl-kdo2-lipidA  (cytosol)

18. Heptosyltransferase (LPS core synthesis) (heptosyl-(1->3Hep2)-glucosyl-(1->4Hep1)-heptosyl-(1->3)-heptosyl-(1->5)-kdo2-lipidA)
   ADP-L-glycero-D-manno-heptose + Glucosyl-heptosyl-heptosyl-kdo2-lipidA => ADP + H+ + Heptosyl-glucosyl-heptosyl-heptosyl-kdo2-lipidA  (cytosol)

19. Geobacter metallireucens modelified lipid A transport via ABC system (periplasm)
   ATP [cytosol] + H2O [cytosol] + Heptosyl-glucosyl-heptosyl-heptosyl-kdo2-lipidA [cytosol] => ADP [cytosol] + H+ [cytosol] + Phosphate [cytosol] + Heptosyl-glucosyl-heptosyl-heptosyl-kdo2-lipidA [periplasm]
   Genes: SEED_fig_6666666_304745_peg_1942

20. 4-amino-4-deoxy-L-arabinotransferase (LPS lipid A modification, periplasmic face of membrane))
   Undecaprenyl phosphate-4-amino-4-deoxy-L-arabinose + Heptosyl-glucosyl-heptosyl-heptosyl-kdo2-lipidA => Undecaprenyl phosphate + 4-Amino-4-deoxy-L-arabinose modified core oligosaccharide lipid A (G. metallireducens, variant 1)  (periplasm)
   Genes: SEED_fig_6666666_304745_peg_2506

21. G. metallireducens core lipid A transport via ABC system (periplasm to extracellular)
   ATP [cytosol] + H2O [cytosol] + 4-Amino-4-deoxy-L-arabinose modified core oligosaccharide lipid A (G. metallireducens, variant 1) [periplasm] => ADP [cytosol] + H+ [cytosol] + Phosphate [cytosol] + 4-Amino-4-deoxy-L-arabinose modified core oligosaccharide lipid A (G. metallireducens, variant 1) [extracellular space]
   Genes: SEED_fig_6666666_304745_peg_920

22. Undecaprenyl phosphate transport (cytoplasm to periplasm)
   Undecaprenyl phosphate [periplasm] => Undecaprenyl phosphate [cytosol]

23. Lipid A transport via ABC system (periplasm)
   ATP [cytosol] + H2O [cytosol] + KDO(2)-lipid (A) [cytosol] => ADP [cytosol] + H+ [cytosol] + Phosphate [cytosol] + KDO(2)-lipid (A) [periplasm]
   Genes: SEED_fig_6666666_304745_peg_128 or SEED_fig_6666666_304745_peg_1942

24. Lipid A transport via ABC system (periplasm to extracellular)
   ATP [cytosol] + H2O [cytosol] + KDO(2)-lipid (A) [periplasm] => ADP [cytosol] + H+ [cytosol] + Phosphate [cytosol] + KDO(2)-lipid (A) [extracellular space]
   Genes: SEED_fig_6666666_304745_peg_920 or (SEED_fig_6666666_304745_peg_2006 and SEED_fig_6666666_304745_peg_2007 and SEED_fig_6666666_304745_peg_2822) or (SEED_fig_6666666_304745_peg_2006 and SEED_fig_6666666_304745_peg_2007 and SEED_fig_6666666_304745_peg_2821 and SEED_fig_6666666_304745_peg_2822)

25. Phosphoethanolamine transferase (c-C16:1)
   KDO(2)-lipid (A) + Phosphatidylethanolamine (dihexadec-9enoyl, n-C16:1) => 1,2-Diacyl-sn-glycerol (dihexadec-9-enoyl, n-C16:1) + Phosphoethanolamine KDO(2)-lipid (A)  (periplasm)
   Genes: SEED_fig_6666666_304745_peg_1117

26. Phosphoethanolamine lipid A transport via ABC system (periplasm to extracellular)
   ATP [cytosol] + H2O [cytosol] + Phosphoethanolamine KDO(2)-lipid (A) [periplasm] => ADP [cytosol] + H+ [cytosol] + Phosphate [cytosol] + Phosphoethanolamine KDO(2)-lipid (A) [extracellular space]
   Genes: (SEED_fig_6666666_304745_peg_2006 and SEED_fig_6666666_304745_peg_2007 and SEED_fig_6666666_304745_peg_2822) or (SEED_fig_6666666_304745_peg_2006 and SEED_fig_6666666_304745_peg_2007 and SEED_fig_6666666_304745_peg_2821 and SEED_fig_6666666_304745_peg_2822)

27. Phosphoethanolamine transferase (c-C16:1)
   KDO(2)-lipid (A) + Phosphatidylethanolamine (dioctadec-11-enoyl, n-C18:1) => 1,2-Diacyl-sn-glycerol (dioctadec-11-enoyl, n-C18:1) + Phosphoethanolamine KDO(2)-lipid (A)  (periplasm)
   Genes: SEED_fig_6666666_304745_peg_1117

28. Endotoxin Synthesis (palmitoleoyl ACP)
   Cis-hexadec-9-enoyl-[acyl-carrier protein] (n-C16:1) + KDO(2)-lipid IV(A) => Acyl carrier protein + KDO(2)-lipid IV(A) with palmitoleoyl  (cytosol)

29. Endotoxin Synthesis (myristoyl transferase)
   KDO(2)-lipid IV(A) with palmitoleoyl + Myristoyl-ACP (n-C14:0ACP) => Acyl carrier protein + Cold adapted KDO(2)-lipid (A)  (cytosol)

30. Lipid (cold) A transport via ABC system (periplasm)
   ATP [cytosol] + H2O [cytosol] + Cold adapted KDO(2)-lipid (A) [cytosol] => ADP [cytosol] + H+ [cytosol] + Phosphate [cytosol] + Cold adapted KDO(2)-lipid (A) [periplasm]
   Genes: SEED_fig_6666666_304745_peg_128

31. Cold lipid A transport via ABC system (periplasm to extracellular)
   ATP [cytosol] + H2O [cytosol] + Cold adapted KDO(2)-lipid (A) [periplasm] => ADP [cytosol] + H+ [cytosol] + Phosphate [cytosol] + Cold adapted KDO(2)-lipid (A) [extracellular space]
   Genes: (SEED_fig_6666666_304745_peg_2006 and SEED_fig_6666666_304745_peg_2007 and SEED_fig_6666666_304745_peg_2822) or (SEED_fig_6666666_304745_peg_2006 and SEED_fig_6666666_304745_peg_2007 and SEED_fig_6666666_304745_peg_2821 and SEED_fig_6666666_304745_peg_2822)

32. Sedoheptulose 7-phosphate isomerase, EC 5.3.1.28
   Sedoheptulose 7-phosphate => D-Glycero-D-manno-heptose 7-phosphate  (cytosol)
   Genes: SEED_fig_6666666_304745_peg_1612 or SEED_fig_6666666_304745_peg_2402 or SEED_fig_6666666_304745_peg_2892

33. D-glycero-D-manno-heptose 7-phosphate kinase
   ATP + D-Glycero-D-manno-heptose 7-phosphate => ADP + D-Glycero-D-manno-heptose 1,7-bisphosphate + H+  (cytosol)
   Genes: SEED_fig_6666666_304745_peg_1611

34. D-glycero-D-manno-heptose 1,7-bisphosphate phosphatase
   D-Glycero-D-manno-heptose 1,7-bisphosphate + H2O => D-Glycero-D-manno-heptose 1-phosphate + Phosphate  (cytosol)
   Genes: SEED_fig_6666666_304745_peg_1605

35. D-glycero-D-manno-hepose 1-phosphate adenyltransferase, EC 2.7.7.70
   ATP + D-Glycero-D-manno-heptose 1-phosphate + H+ => ADP-D-glycero-D-manno-heptose + Diphosphate  (cytosol)
   Genes: SEED_fig_6666666_304745_peg_1611

36. ADP-D-glycero-D-manno-heptose epimerase, EC 5.1.3.20
   ADP-D-glycero-D-manno-heptose => ADP-L-glycero-D-manno-heptose  (cytosol)

37. UDP-glucuronate C-4'' decarboxylase, EC 1.1.1.305
   NAD+ + UDP-D-glucuronate => CO2 + NADH + UDP-4-keto-pyranose  (cytosol)

38. UDP-4''-ketopentose:UDP-4-amino-4-deoxy-L-arabinose aminotransferase, EC 2.6.1.87
   L-Glutamate + UDP-4-keto-pyranose <=> 2-Oxoglutarate + Uridine 5''-diphospho-{beta}-4-deoxy-4-amino-L-arabinose  (cytosol)
   Genes: SEED_fig_6666666_304745_peg_3496 or SEED_fig_6666666_304745_peg_419

39. Transport (cytoplasm to periplasm)
   Undecaprenyl phosphate-4-amino-4-deoxy-L-arabinose [cytosol] => Undecaprenyl phosphate-4-amino-4-deoxy-L-arabinose [periplasm]